One subsystem of 2702.177 (emmamglass/bacterialvaginosis_interactions), a genome-scale metabolic model of Gardnerella vaginalis: 4 reactions and 6 genes.
The model file names no subsystems; reactions are grouped by the subsystem or pathway that their identifiers have in BiGG, VMH, KEGG or MetaCyc, so a group may be only a fragment of its pathway.
Identifiers like sgo:SGO_0459 are KEGG genes, often of other species, which seem to stand in for this genome's matching genes.

1. N-Succinyl-LL-2,6-diaminoheptanedioate amidohydrolase, EC 3.5.1.18
   N-Succinyl-L-2,6-diaminopimelate + H2O ⇌ LL-2,6-Diaminopimelate + Succinate  (cytosol)
   Genes: sgo:SGO_0459

2. Udp-N-Acetylmuramoyl-L-Alanyl-D-Glutamate:(L)-Meso-2,6-Diaminoheptanedioate Gamma-Ligase (Adp-Forming), EC 6.3.2.13
   meso-2,6-Diaminopimelate + UDP-N-acetylmuramoyl-L-alanyl-D-glutamate + ATP → UDP-N-acetylmuramoyl-L-alanyl-D-gamma-glutamyl-meso-2-6-diaminopimelate + ADP + Phosphate + H+  (cytosol)
   Genes: blo:BL1356 or pacd:EGX94_09825

3. UDP-N-acetylmuramoyl-L-alanyl-D-glutamyl-meso-2,6-diaminopimeloyl-D-alanyl-D-alanine synthetase, EC 6.3.2.10, 6.3.2.15
   Ala-Ala + UDP-N-acetylmuramoyl-L-alanyl-D-gamma-glutamyl-meso-2-6-diaminopimelate + ATP ⇌ UDP-N-acetylmuramoyl-L-alanyl-D-glutamyl-6-carboxy-L-lysyl-D-alanyl- D-alanine + ADP + Phosphate + H+  (cytosol)
   Genes: gva:HMPREF0424_1105 or slac:SKTS_14590

4. Acetyl-L,L-diaminopimelate aminotransferase, EC 2.6.1.-
   N-acetyl-LL-2,6-diaminopimelate + 2-Oxoglutarate ⇌ L-2-Acetamido-6-oxopimelate + L-Glutamate  (cytosol)
   Genes: sale:EPH95_01990

Genes: gva:HMPREF0424_1105, slac:SKTS_14590, sgo:SGO_0459, blo:BL1356, pacd:EGX94_09825, sale:EPH95_01990

Subsystem: Lysine biosynthesis